A KEGG organism pathway
Organism: Acinetobacter sp. Tol 5 (Prokaryotes > Bacteria > other Gammaproteobacteria > Acinetobacter)
Projected from a reference pathway through KEGG orthologs, so not all of it need apply to this organism.

Reaction sequence 1 (genes listed for only part of it)
(1) Chorismate <=> 4-Hydroxybenzoate. 4-Hydroxybenzoate + Pyruvate <=> Chorismate (R01302, EC 4.1.3.40). Catalysed by chorismate lyase: ubiC (TOL5_29310).
(2) 4-Hydroxybenzoate + all-trans-Polyprenyl diphosphate => 4-Hydroxy-3-polyprenylbenzoate. all-trans-Polyprenyl diphosphate + 4-Hydroxybenzoate <=> 4-Hydroxy-3-polyprenylbenzoate + Diphosphate (R05000, EC 2.5.1.39). Catalysed by 4-hydroxybenzoate polyprenyltransferase: ubiA (TOL5_29300).
(3) 4-Hydroxy-3-polyprenylbenzoate => 2-Polyprenylphenol. Reaction R04985. No gene is listed for this step.
(4) 2-Polyprenylphenol => 2-Polyprenyl-6-hydroxyphenol. 2-Polyprenylphenol + NADPH + H+ + Oxygen <=> 2-Polyprenyl-6-hydroxyphenol + NADP+ + H2O (R08768, EC 1.14.13.240). Catalysed by 2-polyprenylphenol 6-hydroxylase: ubiI (TOL5_30500).
(5) 2-Polyprenyl-6-hydroxyphenol => 2-Polyprenyl-6-methoxyphenol. 2-Polyprenyl-6-hydroxyphenol + S-Adenosyl-L-methionine <=> 2-Polyprenyl-6-methoxyphenol + S-Adenosyl-L-homocysteine (R08769, EC 2.1.1.222). Catalysed by 2-polyprenyl-6-hydroxyphenyl methylase / 3-demethylubiquinone-9 3-methyltransferase: ubiG (TOL5_42040).
(6) 2-Polyprenyl-6-methoxyphenol => 2-Methoxy-6-all-trans-polyprenyl-1,4-benzoquinol. 2-Polyprenyl-6-methoxyphenol + Oxygen <=> 2-Methoxy-6-all-trans-polyprenyl-1,4-benzoquinol + H2O (R12658, EC 1.14.13.-). Catalysed by 2-octaprenyl-6-methoxyphenol hydroxylase: ubiH (TOL5_30510).
(7) 2-Methoxy-6-all-trans-polyprenyl-1,4-benzoquinol => 5-Methoxy-2-methyl-3-(all-trans-polyprenyl)benzene-1,4-diol. S-Adenosyl-L-methionine + 2-Methoxy-6-all-trans-polyprenyl-1,4-benzoquinol <=> S-Adenosyl-L-homocysteine + 5-Methoxy-2-methyl-3-(all-trans-polyprenyl)benzene-1,4-diol (R09737, EC 2.1.1.201). Catalysed by demethylmenaquinone methyltransferase / 2-methoxy-6-polyprenyl-1,4-benzoquinol methylase: ubiE (TOL5_38750).
(8) 5-Methoxy-2-methyl-3-(all-trans-polyprenyl)benzene-1,4-diol => 3-Demethylubiquinol. Reaction R12067. No gene is listed for this step.
(9) 3-Demethylubiquinol => Ubiquinol. S-Adenosyl-L-methionine + 3-Demethylubiquinol <=> S-Adenosyl-L-homocysteine + Ubiquinol (R12657, EC 2.1.1.64). Catalysed by 2-polyprenyl-6-hydroxyphenyl methylase / 3-demethylubiquinone-9 3-methyltransferase: ubiG.

Further reactions
- Demethylmenaquinol => Menaquinol. Demethylmenaquinol + S-Adenosyl-L-methionine <=> Menaquinol + S-Adenosyl-L-homocysteine (R09736, EC 2.1.1.163). Catalysed by demethylmenaquinone methyltransferase / 2-methoxy-6-polyprenyl-1,4-benzoquinol methylase: ubiE.
- Phylloquinone => Phylloquinol. Phylloquinone + NADH + H+ <=> Phylloquinol + NAD+ (R03816, EC 1.6.5.2). Catalysed by NAD(P)H dehydrogenase (quinone): nqO2 (TOL5_03180); NAD(P)H dehydrogenase (quinone): qorB (TOL5_26060).
- Menaquinone => Menaquinol. Menaquinone + H+ + NADH <=> Menaquinol + NAD+ (R02964, EC 1.6.5.2). Catalysed by NAD(P)H dehydrogenase (quinone): nqO2; NAD(P)H dehydrogenase (quinone): qorB.
- 2-Polyprenyl-6-methoxyphenol + Oxygen <=> 2-Polyprenyl-6-methoxy-1,4-benzoquinone + H2O (R08773, EC 1.14.13.-). Catalysed by 2-octaprenyl-6-methoxyphenol hydroxylase: ubiH.
- 2-Polyprenyl-6-methoxy-1,4-benzoquinone + S-Adenosyl-L-methionine <=> 2-Polyprenyl-3-methyl-6-methoxy-1,4-benzoquinone + S-Adenosyl-L-homocysteine (R08774). Catalysed by demethylmenaquinone methyltransferase / 2-methoxy-6-polyprenyl-1,4-benzoquinol methylase: ubiE.

This pathway is Ubiquinone and other terpenoid-quinone biosynthesis - Acinetobacter sp. Tol 5.
KEGG pathway aciz00130
Class: Metabolism > Metabolism of cofactors and vitamins

Ubiquinone (UQ), also called coenzyme Q, and plastoquinone (PQ) are electron carriers in oxidative phosphorylation and photosynthesis, respectively. The quinoid nucleus of ubiquinone is derived from the shikimate pathway; 4-hydroxybenzoate is directly formed from chorismate in bacteria, while it can be formed from either chorismate or tyrosine in yeast. The following biosynthesis of terpenoid moiety involves reactions of prenylation, decarboxylation, and three hydroxylations alternating with three methylations. The order of these reactions are somewhat different between bacteria and yeast. Phylloquinone (vitamin K1), menaquinone (vitamin K2), and tocopherol (vitamin E) are fat-soluble vitamins. Phylloquinone is a compound present in all photosynthetic plants serving as a cofactor for photosystem I-mediated electron transport. Menaquinone is an obligatory component of the electron-transfer pathway in bacteria.
